Organism: Mus musculus
Category: Metabolic

## Description
A triglyceride (TG, triacylglycerol, TAG, or triacylglyceride) is an ester derived from glycerol and three fatty acids. Triglycerides are the main constituents of body fat in humans and other animals, as well as vegetable fat. They are also present in the blood to enable the bidirectional transference of adipose fat and blood glucose from the liver, and are a major component of human skin oils (Wikipedia). De novo biosynthesis of triglycerides is also known as the phosphatidic acid pathway, and it is mainly associated with the liver and adipose tissue. All membrane-localized enzymes are coloured dark green in the image. First, dihydroxyacetone phosphate (or glycerone phosphate) from glycolysis is used by the cytosolic enzyme glycerol-3-phosphate dehydrogenase [NAD(+)] to synthesize sn-glycerol 3-phosphate. Second, the mitochondrial outer membrane enzyme glycerol-3-phosphate acyltransferase esterifies an acyl-group to the sn-1 position of sn-glycerol 3-phosphate to form 1-acyl-sn-glycerol 3-phosphate (lysophosphatidic acid or LPA). The next three steps are localized to the endoplasmic reticulum membrane. The enzyme 1-acyl-sn-glycerol-3-phosphate acyltransferase converts LPA into phosphatidic acid (1,2-diacyl-sn-glycerol 3-phosphate) by esterifying an acyl-group to the sn-2 position of the glycerol backbone. Next, magnesium-dependent phosphatidate phosphatase catalyzes the conversion of phosphatidic acid into diacylglycerol. Last, the enzyme diacylglycerol O-acyltransferase synthesizes triacylglycerol from diacylglycerol and a fatty acyl-CoA.

## Steps
1. NADH + Dihydroxyacetone phosphate + Hydrogen Ion => NAD + Glycerol 3-phosphate; enzyme: Glycerol-3-phosphate dehydrogenase [NAD(+)], cytoplasmic (Gpd1)
2. Eicosanoyl-CoA + Glycerol 3-phosphate => Coenzyme A + LPA(20:0/0:0); enzyme: Glycerol-3-phosphate acyltransferase 1, mitochondrial (Gpam)
3. Transport: LPA(20:0/0:0) [Mitochondrial Outer Membrane] => LPA(20:0/0:0) [Endoplasmic Reticulum Membrane]
4. LPA(20:0/0:0) + Isotetradecanoyl-CoA => Coenzyme A + PA(20:0/i-14:0); enzyme: 1-acyl-sn-glycerol-3-phosphate acyltransferase beta (Agpat2)
5. Water + PA(20:0/i-14:0) => DG(20:0/i-14:0/0:0) + Phosphate; enzyme: Phosphatidate phosphatase LPIN1 (Lpin1)
6. DG(20:0/i-14:0/0:0) + Isopentadecanoyl-CoA => Coenzyme A + TG(20:0/i-14:0/i-15:0); enzyme: Diacylglycerol O-acyltransferase 1 (Dgat1)

## Linked pathways
Glycolysis via Dihydroxyacetone phosphate

## Proteins
Diacylglycerol O-acyltransferase 1 (Dgat1, Q9Z2A7); Glycerol-3-phosphate acyltransferase 1, mitochondrial (Gpam, Q61586); Phosphatidate phosphatase LPIN1 (Lpin1, Q91ZP3); 1-acyl-sn-glycerol-3-phosphate acyltransferase beta (Agpat2, Q8K3K7); Glycerol-3-phosphate dehydrogenase [NAD(+)], cytoplasmic (Gpd1, P13707)

## Metabolites
Coenzyme A; DG(20:0/i-14:0/0:0); Dihydroxyacetone phosphate; Eicosanoyl-CoA; Glycerol 3-phosphate; Hydrogen Ion; Isopentadecanoyl-CoA; Isotetradecanoyl-CoA; LPA(20:0/0:0); NAD; NADH; PA(20:0/i-14:0); Phosphate; TG(20:0/i-14:0/i-15:0); Water

Pathway: De Novo Triacylglycerol Biosynthesis TG(20:0/i-14:0/i-15:0) (SMP0102071, PW103111)